AGORA 1.03 Roseburia hominis A2-183: genome-scale metabolic model of Roseburia hominis A2-183
AGORA reconstructs the metabolism of human gut microbes semi-automatically (Magnusdottir et al. 2017, PMID 27893703).

The model has 1180 reactions, 1040 metabolites and 729 genes. Metabolites by compartment: cytosol 909, extracellular space 131.

Subsystems (reactions, genes):
- Glycerophospholipid metabolism: 157, 24
- Exchange/demand reaction: 150, 119
- Transport, extracellular: 133, 105
- Fatty acid synthesis: 124, 11
- Nucleotide interconversion: 60, 31
- Cell wall biosynthesis: 56, 31
- Glycolysis/gluconeogenesis: 27, 34
- Valine, leucine, and isoleucine metabolism: 25, 19
- Pyrimidine synthesis: 25, 21
- Vitamin B12 metabolism: 21, 12
- Peptide metabolism: 18, 3
- Arginine and proline metabolism: 17, 23
- Methionine and cysteine metabolism: 16, 13
- Pentose phosphate pathway: 16, 18
- Pyruvate metabolism: 15, 17
- Glycine, serine, alanine, and threonine metabolism: 15, 15
- Terpenoid backbone biosynthesis: 15, 11
- Aminosugar metabolism: 13, 18
- Ubiquinone and other terpenoid-quinone biosynthesis: 13, 0
- NAD metabolism: 13, 11
- Folate metabolism: 12, 7
- Starch and sucrose metabolism: 12, 10
- Pentose and glucuronate interconversions: 12, 13
- Pyrimidine catabolism: 12, 7
- Purine synthesis: 11, 9
- Histidine metabolism: 11, 12
- Phenylalanine metabolism: 11, 12
- Tryptophan metabolism: 10, 9
- CoA synthesis: 10, 8
- Alanine and aspartate metabolism: 10, 16
- Vitamin B2 metabolism: 10, 9
- Fructose and mannose metabolism: 9, 12
- Lysine metabolism: 8, 11
- Purine catabolism: 8, 5
- Fatty acid oxidation: 8, 4
- Plant polysaccharide degradation: 8, 4
- Citric acid cycle: 8, 8
- Thiamine metabolism: 7, 9
- Butanoate metabolism: 6, 3
- Urea cycle: 6, 7
- Galactose metabolism: 5, 13
- Glutamate metabolism: 5, 10
- Vitamin B6 metabolism: 4, 3
- Propanoate metabolism: 4, 6
- Cholesterol metabolism: 4, 3
- Bile acid metabolism: 4, 2
- Unassigned: 4, 5
- Reactions with no subsystem: 3, 10
- Heme synthesis: 3, 3
- Glyoxylate and dicarboxylate metabolism: 3, 5
- Tyrosine metabolism: 3, 3
- Glutathione metabolism: 2, 3
- Nucleotide sugar metabolism: 2, 3
- Lipopolysaccharide biosynthesis: 2, 2
- Nucleotide salvage pathway: 2, 1
- ROS detoxification: 2, 2
- beta-Alanine metabolism: 1, 1
- Biotin metabolism: 1, 1
- tRNA Charging: 1, 1
- Miscellaneous: 1, 0
- Inositol phosphate metabolism: 1, 1
- Squalene and cholesterol synthesis: 1, 1
- Naphthalene degradation: 1, 1
- Oxidative phosphorylation: 1, 1
- Biosynthesis of siderophore group nonribosomal peptides: 1, 1
- Sulfur metabolism: 1, 1

Biomass reaction biomass196: 0.0079397 10-Formyltetrahydrofolate + 0.0079397 2-Demethylmenaquinone 8 + 0.0079397 5-Methyltetrahydrofolate + 0.0079397 acyl carrier protein + 0.0018061 Peptidoglycan polymer (n subunits) + 0.0079397 Adenosylcobalamin + 0.0018061 Anteisoheptadecanoyllipoteichoic acid (n=24), linked, unsubstituted + 0.0018061 Anteisoheptadecanoyllipoteichoic acid (n=24), linked, N-acetyl-D-glucosamine + 0.0018061 Anteisoheptadecanoyllipoteichoic acid (n=24), linked, D-alanine substituted + 0.0018061 Anteisoheptadecanoyllipoteichoic acid (n=24), linked, glucose substituted + 0.26756 L-alanine + 0.0079397 S-Adenosyl-L-methionine + 0.1934 L-argininium(1+) + 0.14833 L-asparagine + 0.14833 L-aspartate(1-) + 41.2914 ATP + 0.0079397 calcium(2+) + 0.0079397 Chloride + 0.0085871 cardiolipin (tetraoctadecanoyl, n-C18:0) + 0.0085871 cardiolipin (14-methyl-hexadecanoyl, anteiso-C17) + 0.0085871 cardiolipin (15-methyl-hexadecanoyl, iso-C17) + 0.0079397 Coenzyme A + 0.0079397 Co2+ + 0.026124 CTP + 0.0079397 Cu2+ + 0.056954 L-cysteine + 0.013841 dATP + 0.013033 dCTP + 0.013033 dGTP + DNA replication + 0.013841 dTTP + 0.0079397 Flavin adenine dinucleotide oxidized + 0.0079397 Fe2+ + 0.0079397 Fe3+ + 0.26101 L-glutamine + 0.26101 L-glutamate(1-) + 0.40933 Glycine + 0.0018061 glycerol teichoic acid (n=45), linked, unsubstituted + 0.0018061 glycerol teichoic acid (n=45), linked, D-ala substituted + 0.0018061 glycerol teichoic acid (n=45), linked, glucose substituted + 0.0079397 Reduced glutathione + 0.042403 GTP + 37.16 Water + 0.081948 L-histidine + 0.0018061 Isoheptadecanoyllipoteichoic acid (n=24), linked, unsubstituted + 0.0018061 Isoheptadecanoyllipoteichoic acid (n=24), linked, N-acetyl-D-glucosamine + 0.0018061 Isoheptadecanoyllipoteichoic acid (n=24), linked, D-alanine substituted + 0.0018061 Isoheptadecanoyllipoteichoic acid (n=24), linked, glucose substituted + 0.27043 L-isoleucine + 0.0079397 potassium + 0.34746 L-leucine + 0.3237 L-lysinium(1+) + 0.1135 L-methionine + 0.0079397 magnesium + 0.0079397 Mn2+ + 0.0079397 Menaquinone 8 + 0.0079397 Nicotinamide adenine dinucleotide + 0.0079397 Nicotinamide adenine dinucleotide phosphate + 0.0085871 phosphatidylethanolamine (dioctadecanoyl, n-C18:0) + 0.0085871 Phosphatidylethanolamine (14-methyl-hexadecanoyl, anteiso-C17) + 0.0085871 Phosphatidylethanolamine (15-methyl-hexadecanoyl, iso-C17) + 0.0085871 Phosphatidylglycerol (dioctadecanoyl, n-C18:0) + 0.0085871 Phosphatidylglycerol (14-methyl-hexadecanoyl, anteiso-C17) + 0.0085871 Phosphatidylglycerol (15-methyl-hexadecanoyl, iso-C17) + 0.17619 L-phenylalanine + 0.0079397 Protoheme + 0.16103 L-proline + Protein biosynthesis + 0.0079397 Putrescine + 0.0079397 Pyridoxal 5-phosphate + 0.0079397 Ubiquinone-8 + 0.0079397 Riboflavin + RNA transcription + 0.21675 L-serine + 0.0079397 Siroheme + 0.0079397 sulfate + 0.0079397 Spermidine + 0.0018061 Stearoyllipoteichoic acid (n=24), linked, unsubstituted + 0.0018061 Stearoyllipoteichoic acid (n=24), linked, N-acetyl-D-glucosamine + 0.0018061 Stearoyllipoteichoic acid (n=24), linked, D-alanine substituted + 0.0018061 Stearoyllipoteichoic acid (n=24), linked, glucose substituted + 0.0018061 minor teichoic acid (acetylgalactosamine glucose phosphate, n=30) + 0.0079397 5,6,7,8-Tetrahydrofolate + 0.0079397 Thiamine diphosphate + 0.18684 L-threonine + 0.054496 L-tryptophan + 0.11104 L-tyrosine + 0.0018061 Undecaprenyl diphosphate + 0.028225 UTP + 0.30772 L-valine + 0.0079397 Zinc => 0.0072242 Peptidoglycan polymer (n-1 subunits) + 41.257 ADP + 0.0079397 apoprotein + Produced biomass + 0.0079397 Cobinamide + 0.0079397 5,6-Dimethylbenzimidazole + 41.257 proton + 41.2491 hydrogenphosphate + 0.18489 Diphosphate